Gramella_0 (cgj-tang/MAMBO_MCMC_run): Atrazine degradation
Organism: Christiangramia forsetii KT0803
4 reactions and 2 genes.
The model file names no subsystems; reactions are grouped by the subsystem or pathway that their identifiers have in BiGG, VMH, KEGG or MetaCyc, so a group may be only a fragment of its pathway.

1. rxn04779, EC 3.5.4.-
   H2O + H+ + Cyromazine <-> NH3 + N-Cyclopropylammeline  (cytosol_0)
   Genes: fig|411154.11.peg.3361

2. rxn04780, EC 3.5.4.-
   H2O + H+ + N-Cyclopropylammeline <-> NH3 + N-Cyclopropylammelide  (cytosol_0)
   Genes: fig|411154.11.peg.3361

3. rxn04781, EC 3.5.4.-
   H2O + H+ + N-Cyclopropylammelide <-> Cyanuric acid + Cyclopropylamine  (cytosol_0)
   Genes: fig|411154.11.peg.3361

4. biuret amidohydrolase, EC 3.5.1.84
   H2O + Biuret <-> NH3 + Allophanate  (cytosol_0)
   Genes: fig|411154.11.peg.2197

Genes: fig|411154.11.peg.3361, fig|411154.11.peg.2197